Novobiocin biosynthesis in Corynebacterium resistens (strain DSM 45100 / JCM 12819 / GTC 2026)
Subsystem of Path2Models BMID000000140342, a genome-scale metabolic model of Corynebacterium resistens (strain DSM 45100 / JCM 12819 / GTC 2026). It holds 2 reactions and 4 genes.
The model assigns no subsystems; reactions are grouped by the KEGG pathway of their KEGG reaction, so a group may be only a fragment of its pathway. Arrows are two-way because the pipeline did not curate directions.

- 2-oxoglutarate + L-tyrosine zwitterion ⇌ 3-(4-hydroxyphenyl)pyruvate + L-glutamate in the intracellular. L-tyrosine:2-oxoglutarate aminotransferase (EC 2.6.1.1, 2.6.1.5, 2.6.1.57, 2.6.1.9), encoded by CRES_0830 or CRES_2098. KEGG R00734.
- prephenate + NAD(+) ⇌ NADH(2-) + CO(2) + 3-(4-hydroxyphenyl)pyruvate in the intracellular. Prephenate:NAD+ oxidoreductase(decarboxylating) (EC 1.3.1.12, 1.3.1.43, 1.3.1.52), encoded by CRES_2094 or MetaCyc_GIVW_2139_MONOMER. KEGG R01728.